Pathway: Metabolic pathways - Acinetobacter shaoyimingii (part 5 of 7)
KEGG pathway asha01100
Organism: Acinetobacter shaoyimingii (Prokaryotes > Bacteria > other Gammaproteobacteria > Acinetobacter)
Projected from a reference pathway through KEGG orthologs, so not all of it need apply to this organism.

Thiamine biosynthesis, archaea, AIR (+ NAD+) => TMP/TPP (module M00896, partly present):
2. ADP-5-ethyl-4-methylthiazole-2-carboxylate <=> 2-(2-Carboxy-4-methylthiazol-5-yl)ethyl phosphate. Reaction R10711. No gene is listed for this step.
3. New starting compound: Aminoimidazole ribotide <=> 4-Amino-2-methyl-5-(phosphooxymethyl)pyrimidine. Reaction R03472. No gene is listed for this step.
4. 4-Amino-2-methyl-5-(phosphooxymethyl)pyrimidine <=> 4-Amino-5-hydroxymethyl-2-methylpyrimidine diphosphate. Reaction R04509 (G8E00_04000), as in step 3 of module M00899.
5. 4-Amino-5-hydroxymethyl-2-methylpyrimidine diphosphate + 2-(2-Carboxy-4-methylthiazol-5-yl)ethyl phosphate <=> Thiamin monophosphate. 4-Amino-5-hydroxymethyl-2-methylpyrimidine diphosphate + 2-(2-Carboxy-4-methylthiazol-5-yl)ethyl phosphate <=> Thiamin monophosphate + Diphosphate + CO2 (R10712, EC 2.5.1.3). Catalysed by thiamine-phosphate pyrophosphorylase: G8E00_05900.
6. Thiamin monophosphate <=> Thiamin diphosphate. ATP + Thiamin monophosphate <=> ADP + Thiamin diphosphate (R00617, EC 2.7.4.16). Catalysed by thiamine-monophosphate kinase: thiL (G8E00_15710).

C10-C20 isoprenoid biosynthesis, bacteria (module M00364, partly present):
1. Dimethylallyl diphosphate + Isopentenyl diphosphate <=> Geranyl diphosphate. Dimethylallyl diphosphate + Isopentenyl diphosphate <=> Diphosphate + Geranyl diphosphate (R01658, EC 2.5.1.1). Catalysed by farnesyl diphosphate synthase: G8E00_11995.
2. Geranyl diphosphate + Isopentenyl diphosphate <=> trans,trans-Farnesyl diphosphate. Geranyl diphosphate + Isopentenyl diphosphate <=> Diphosphate + trans,trans-Farnesyl diphosphate (R02003, EC 2.5.1.10). Catalysed by farnesyl diphosphate synthase: G8E00_11995.
3. trans,trans-Farnesyl diphosphate + Isopentenyl diphosphate <=> Geranylgeranyl diphosphate. Reaction R02061. No gene is listed for this step.

Methionine degradation (module M00035, partly present):
1. L-Methionine <=> S-Adenosyl-L-methionine. Orthophosphate + Diphosphate + S-Adenosyl-L-methionine <=> ATP + L-Methionine + H2O (R00177, EC 2.5.1.6). Catalysed by S-adenosylmethionine synthetase: G8E00_09185.
2. S-Adenosyl-L-methionine <=> S-Adenosyl-L-homocysteine. Reaction R04858. No gene is listed for this step.
3. S-Adenosyl-L-homocysteine <=> L-Homocysteine. S-Adenosyl-L-homocysteine + H2O <=> Adenosine + L-Homocysteine (R00192, EC 3.13.2.1). Catalysed by adenosylhomocysteinase: G8E00_05300.
4. L-Serine + L-Homocysteine <=> L-Cystathionine. Reaction R01290. No gene is listed for this step.

Acylglycerol degradation (module M00098, partly present):
1. Triacylglycerol <=> 1,2-Diacyl-sn-glycerol. Triacylglycerol + H2O <=> 1,2-Diacyl-sn-glycerol + Fatty acid (R02250, EC 3.1.1.3). Catalysed by triacylglycerol lipase: G8E00_14250, G8E00_14255, G8E00_14260, G8E00_14265, G8E00_14270.
2. 1,2-Diacyl-sn-glycerol <=> 1-Acylglycerol. 1,2-Diacyl-sn-glycerol + H2O <=> 1-Acylglycerol + Fatty acid (R02687, EC 3.1.1.3). Catalysed by triacylglycerol lipase: G8E00_14250, G8E00_14255, G8E00_14260, G8E00_14265, G8E00_14270.
3. 1-Acylglycerol <=> Glycerol. Reaction R01351. No gene is listed for this step.

UDP-Glc biosynthesis, Glc => UDP-Glc (module M00549, partly present):
1. alpha-D-Glucose <=> alpha-D-Glucose 6-phosphate. Reaction R01786 or R02189. No gene is listed for this step.
2. alpha-D-Glucose 6-phosphate <=> D-Glucose 1-phosphate. D-Glucose 1-phosphate <=> alpha-D-Glucose 6-phosphate (R00959, EC 5.4.2.2). Catalysed by phosphomannomutase / phosphoglucomutase: G8E00_04160.
3. D-Glucose 1-phosphate <=> UDP-glucose. UTP + D-Glucose 1-phosphate <=> Diphosphate + UDP-glucose (R00289, EC 2.7.7.9). Catalysed by UTP--glucose-1-phosphate uridylyltransferase: galU (G8E00_00555).

Dimethylsulfoniopropionate (DMSP) degradation, demethylation pathway, DMSP => methanethiol (module M00990, partly present):
1. S,S-Dimethyl-beta-propiothetin <=> 3-(Methylthio)propanoate. Reaction R10333. No gene is listed for this step.
2. 3-(Methylthio)propanoate <=> 3-(Methylthio)propanoyl-CoA. ATP + 3-(Methylthio)propanoate + CoA <=> AMP + Diphosphate + 3-(Methylthio)propanoyl-CoA (R10820, EC 6.2.1.44). Catalysed by 3-(methylthio)propionyl---CoA ligase: G8E00_03210, G8E00_07600.
3. 3-(Methylthio)propanoyl-CoA <=> 3-(Methylthio)acryloyl-CoA. 3-(Methylthio)propanoyl-CoA + Acceptor <=> 3-(Methylthio)acryloyl-CoA + Reduced acceptor (R11130, EC 1.3.99.41). Catalysed by 3-(methylsulfanyl)propanoyl-CoA dehydrogenase: G8E00_01935, G8E00_13235, G8E00_13240.
4. 3-(Methylthio)acryloyl-CoA <=> Methanethiol + Acetaldehyde. Reaction R10936. No gene is listed for this step.

Further reactions:
  3-Hydroxypropionyl-CoA <=> Propenoyl-CoA. 3-Hydroxypropionyl-CoA <=> Propenoyl-CoA + H2O (R03045, EC 4.2.1.17). Catalysed by enoyl-CoA hydratase: G8E00_07690, G8E00_07805; 3-hydroxyacyl-CoA dehydrogenase / enoyl-CoA hydratase / 3-hydroxybutyryl-CoA epimerase: G8E00_03630; 3-hydroxyacyl-CoA dehydrogenase / enoyl-CoA hydratase / 3-hydroxybutyryl-CoA epimerase / enoyl-CoA isomerase: fadB.
  2-Hydroxymuconate semialdehyde <=> 2-Hydroxy-2,4-pentadienoate. 2-Hydroxy-2,4-pentadienoate + Formate <=> 2-Hydroxymuconate semialdehyde + H2O (R02604, EC 3.7.1.9). Catalysed by 2-hydroxymuconate-semialdehyde hydrolase: G8E00_02265.
  2-Hydroxy-5-methyl-cis,cis-muconic semialdehyde <=> 2-Hydroxy-cis-hex-2,4-dienoate. 2-Hydroxy-5-methyl-cis,cis-muconic semialdehyde + H2O <=> Formate + 2-Hydroxy-cis-hex-2,4-dienoate (R05865, EC 3.7.1.9). Catalysed by 2-hydroxymuconate-semialdehyde hydrolase: G8E00_02265.
  4-Hydroxy-2-oxohexanoic acid <=> Pyruvate + Propanal. Propanal + Pyruvate <=> 4-Hydroxy-2-oxohexanoic acid (R05298, EC 4.1.3.43). Catalysed by 4-hydroxy-2-oxovalerate/4-hydroxy-2-oxohexanoate aldolase: dmpG.
  Propanal <=> Propanoyl-CoA. Propanal + NAD+ + CoA <=> Propanoyl-CoA + NADH + H+ (R09097, EC 1.2.1.87). Catalysed by acetaldehyde/propanal dehydrogenase: G8E00_02250.
  3-Oxo-OPC8-CoA <=> OPC6-CoA. OPC6-CoA + Acetyl-CoA <=> CoA + 3-Oxo-OPC8-CoA (R07891, EC 2.3.1.16). Catalysed by acetyl-CoA acyltransferase: fadA.
  3-Oxo-OPC6-CoA <=> OPC4-CoA. OPC4-CoA + Acetyl-CoA <=> CoA + 3-Oxo-OPC6-CoA (R07895, EC 2.3.1.16). Catalysed by acetyl-CoA acyltransferase: fadA.
  3-Oxo-OPC4-CoA <=> (+)-7-Isojasmonic acid CoA. (+)-7-Isojasmonic acid CoA + Acetyl-CoA <=> CoA + 3-Oxo-OPC4-CoA (R07899, EC 2.3.1.16). Catalysed by acetyl-CoA acyltransferase: fadA.
  2-Oxoglutarate <=> L-Glutamate. L-Glutamate + NADP+ + H2O <=> 2-Oxoglutarate + Ammonia + NADPH + H+ (R00248, EC 1.4.1.13, 1.4.1.4). Catalysed by glutamate dehydrogenase (NADP+): gdhA (G8E00_05125); glutamate synthase (NADPH) large chain: gltB (G8E00_01605); glutamate synthase (NADPH) small chain: G8E00_01610.
  D-Erythrose 4-phosphate + Glycerone phosphate <=> Sedoheptulose 1,7-bisphosphate. Sedoheptulose 1,7-bisphosphate <=> Glycerone phosphate + D-Erythrose 4-phosphate (R01829, EC 4.1.2.13). Catalysed by fructose-bisphosphate aldolase, class II: G8E00_07035.
  5'-Methylthioadenosine <=> 5-Methylthio-D-ribose. 5'-Methylthioadenosine + H2O <=> Adenine + 5-Methylthio-D-ribose (R01401, EC 3.2.2.9). Catalysed by adenosylhomocysteine nucleosidase: G8E00_04610, G8E00_15985.
  5'-Methylthioadenosine <=> S-Methyl-5-thio-D-ribose 1-phosphate. 5'-Methylthioadenosine + Orthophosphate <=> Adenine + S-Methyl-5-thio-D-ribose 1-phosphate (R01402, EC 2.4.2.28). Catalysed by purine-nucleoside/S-methyl-5'-thioadenosine phosphorylase / adenosine deaminase: pgeF.
  4-Methylthio-2-oxobutanoic acid <=> L-Methionine. 4-Methylthio-2-oxobutanoic acid + L-Glutamate <=> L-Methionine + 2-Oxoglutarate (R07396, EC 2.6.1.57). Catalysed by aromatic-amino-acid transaminase: G8E00_08165.
  Glutarate <=> Glutaryl-CoA. Glutarate + Succinyl-CoA <=> Glutaryl-CoA + Succinate (R13035, EC 2.8.3.-). Catalysed by glutaryl-CoA transferase: G8E00_08970.
  Glutaryl-CoA <=> Crotonoyl-CoA. Glutaryl-CoA + Electron-transferring flavoprotein <=> Crotonoyl-CoA + Reduced electron-transferring flavoprotein + CO2 (R02488, EC 1.3.8.6). Catalysed by glutaryl-CoA dehydrogenase: G8E00_08980.
  Chorismate <=> Isochorismate (R01717, EC 5.4.4.2). Catalysed by isochorismate synthase: G8E00_09275.
  L-Lysine <=> D-Lysine (R00460, EC 5.1.1.10). Catalysed by amino-acid racemase: G8E00_11380.
  Hydrogenobyrinate a,c diamide <=> Cob(II)yrinate a,c diamide. Hydrogenobyrinate a,c diamide + Cobalt ion + ATP + H2O <=> Cob(II)yrinate a,c diamide + Orthophosphate + ADP + H+ (R05227, EC 6.6.1.2). Catalysed by cobaltochelatase CobN: cobN (G8E00_04295).
  2-Phosphoglycolate <=> Glycolate. 2-Phosphoglycolate + H2O <=> Glycolate + Orthophosphate (R01334, EC 3.1.3.18). Catalysed by phosphoglycolate phosphatase: G8E00_04005, G8E00_13980, G8E00_14745.
  Hydroxypyruvate <=> D-Glycerate. D-Glycerate + NADP+ <=> Hydroxypyruvate + NADPH + H+ (R01392, EC 1.1.1.79, 1.1.1.81). Catalysed by glyoxylate/hydroxypyruvate/2-ketogluconate reductase: G8E00_10140.
  Glycine <=> Ammonia. Glycine + Tetrahydrofolate + NAD+ <=> 5,10-Methylenetetrahydrofolate + Ammonia + CO2 + NADH + H+ (R01221, EC 1.4.1.27). Catalysed by dihydrolipoyl dehydrogenase: lpdA, G8E00_13730; glycine cleavage system H protein: gcvH (G8E00_08140).
  Uridine <=> alpha-D-Ribose 1-phosphate. Uridine + Orthophosphate <=> Uracil + alpha-D-Ribose 1-phosphate (R01876, EC 2.4.2.2). Catalysed by purine/pyrimidine-nucleoside phosphorylase: G8E00_08830, G8E00_14480.
  Demethylmenaquinol <=> Menaquinol. Demethylmenaquinol + S-Adenosyl-L-methionine <=> Menaquinol + S-Adenosyl-L-homocysteine (R09736, EC 2.1.1.163). Catalysed by demethylmenaquinone methyltransferase / 2-methoxy-6-polyprenyl-1,4-benzoquinol methylase: ubiE.
  5-Carboxy-2-pentenoyl-CoA <=> (3S)-3-Hydroxyadipyl-CoA. 5-Carboxy-2-pentenoyl-CoA + H2O <=> (3S)-3-Hydroxyadipyl-CoA (R06942, EC 4.2.1.17). Catalysed by enoyl-CoA hydratase: G8E00_07690, G8E00_07805; 3-hydroxyacyl-CoA dehydrogenase / enoyl-CoA hydratase / 3-hydroxybutyryl-CoA epimerase: G8E00_03630; 3-hydroxyacyl-CoA dehydrogenase / enoyl-CoA hydratase / 3-hydroxybutyryl-CoA epimerase / enoyl-CoA isomerase: fadB.
  (3S)-3-Hydroxyadipyl-CoA <=> 3-Oxoadipyl-CoA. (3S)-3-Hydroxyadipyl-CoA + NAD+ <=> 3-Oxoadipyl-CoA + NADH + H+ (R06941, EC 1.1.1.157, 1.1.1.35). Catalysed by 3-hydroxybutyryl-CoA dehydrogenase: G8E00_07695; 3-hydroxyacyl-CoA dehydrogenase / enoyl-CoA hydratase / 3-hydroxybutyryl-CoA epimerase: G8E00_03630; 3-hydroxyacyl-CoA dehydrogenase / enoyl-CoA hydratase / 3-hydroxybutyryl-CoA epimerase / enoyl-CoA isomerase: fadB.
  3-Oxoadipyl-CoA <=> Succinyl-CoA. Succinyl-CoA + Acetyl-CoA <=> CoA + 3-Oxoadipyl-CoA (R00829, EC 2.3.1.16). Catalysed by acetyl-CoA acyltransferase: fadA.
  Coproporphyrin III <=> Fe-coproporphyrin III. Fe-coproporphyrin III + 2 H+ <=> Coproporphyrin III + Fe2+ (R11329, EC 4.99.1.9). Catalysed by protoporphyrin/coproporphyrin ferrochelatase: hemH.
  D-Mannose 6-phosphate <=> D-Mannose 1-phosphate (R01818, EC 5.4.2.8). Catalysed by phosphomannomutase: G8E00_00575; phosphomannomutase / phosphoglucomutase: G8E00_04160.
  Oxaloacetate <=> L-Aspartate. L-Aspartate + 2-Oxoglutarate <=> Oxaloacetate + L-Glutamate (R00355, EC 2.6.1.1). Catalysed by aspartate aminotransferase: G8E00_06285.
  Pyruvate <=> L-Alanine. L-Alanine + 2-Oxoglutarate <=> Pyruvate + L-Glutamate (R00258, EC 2.6.1.2). Catalysed by alanine-synthesizing transaminase: G8E00_06810.
  Anthraniloyl-CoA <=> 2-Methylquinolin-4-ol. Anthraniloyl-CoA + 2 Malonyl-CoA <=> 2-Methylquinolin-4-ol + 3 CO2 + 3 CoA (R12049, EC 2.3.1.-). Catalysed by acyl carrier protein: acpP (G8E00_12720).
  Indoleglycerol phosphate <=> Indole. Indoleglycerol phosphate <=> Indole + D-Glyceraldehyde 3-phosphate (R02340, EC 4.2.1.20). Catalysed by tryptophan synthase alpha chain: G8E00_03685; tryptophan synthase beta chain: trpB.
  Acetate <=> Acetyl-CoA. ATP + Acetate + CoA <=> AMP + Diphosphate + Acetyl-CoA (R00235, EC 6.2.1.1). Catalysed by acetyl-CoA synthetase: acs (G8E00_01045), G8E00_07795.
  5,10-Methylenetetrahydrofolate <=> 5-Methyltetrahydrofolate. 5-Methyltetrahydrofolate + NAD+ <=> 5,10-Methylenetetrahydrofolate + NADH + H+ (R07168, EC 1.5.1.54). Catalysed by methylenetetrahydrofolate reductase (NADH): metF (G8E00_05295).
  L-4-Hydroxyphenylglycine + L-Arginine + L-Serine <=> Nocardicin G. 5 ATP + 3 L-4-Hydroxyphenylglycine + L-Arginine + L-Serine + H2O <=> 5 AMP + 5 Diphosphate + Nocardicin G + L-4-Hydroxyphenylglycyl-L-arginine (R10880). Catalysed by MbtH protein: G8E00_09290.
  Thiamin monophosphate <=> Thiamine. Thiamin monophosphate + H2O <=> Thiamine + Orthophosphate (R02135, EC 3.1.3.100). Catalysed by ribosome biogenesis GTPase / thiamine phosphate phosphatase: rsgA (G8E00_13620).
  L-Threonine <=> 2-Oxobutanoate. L-Threonine <=> 2-Oxobutanoate + Ammonia (R00996, EC 4.3.1.19). Catalysed by threonine dehydratase: ilvA (G8E00_08765).
  S-Adenosyl-L-homocysteine <=> S-Ribosyl-L-homocysteine. S-Adenosyl-L-homocysteine + H2O <=> S-Ribosyl-L-homocysteine + Adenine (R00194, EC 3.2.2.9). Catalysed by adenosylhomocysteine nucleosidase: G8E00_04610, G8E00_15985.
  7,8-Dihydroneopterin 3'-triphosphate <=> 6-Pyruvoyltetrahydropterin. 7,8-Dihydroneopterin 3'-triphosphate <=> 6-Pyruvoyltetrahydropterin + Triphosphate (R04286, EC 4.2.3.12). Catalysed by 6-pyruvoyltetrahydropterin/6-carboxytetrahydropterin synthase: G8E00_09500.
  Ammonia <=> L-Glutamine. ATP + L-Glutamate + Ammonia <=> ADP + Orthophosphate + L-Glutamine (R00253, EC 6.3.1.2). Catalysed by glutamine synthetase: glnA (G8E00_11460).
  (2R)-3-Sulfolactate <=> 3-Sulfopyruvate. (2R)-3-Sulfolactate + NAD+ <=> 3-Sulfopyruvate + NADH + H+ (R07136, EC 1.1.1.37). Catalysed by malate dehydrogenase: G8E00_13800.
  L-Aspartate 4-semialdehyde <=> L-2,4-Diaminobutanoate. L-Glutamate + L-Aspartate 4-semialdehyde <=> 2-Oxoglutarate + L-2,4-Diaminobutanoate (R06977, EC 2.6.1.76). Catalysed by diaminobutyrate-2-oxoglutarate transaminase: G8E00_05975.
  Propanoyl-CoA <=> Propenoyl-CoA. Electron-transferring flavoprotein + Propanoyl-CoA <=> Reduced electron-transferring flavoprotein + Propenoyl-CoA (R04432, EC 1.3.8.1). Catalysed by butyryl-CoA dehydrogenase: G8E00_07800.
  3-Oxopropanoate <=> Acetyl-CoA. 3-Oxopropanoate + CoA + NAD+ <=> Acetyl-CoA + CO2 + NADH + H+ (R00705, EC 1.2.1.18, 1.2.1.27). Catalysed by malonate-semialdehyde dehydrogenase (acetylating) / methylmalonate-semialdehyde dehydrogenase: G8E00_07785.
  3-Oxopropanoate <=> Acetyl-CoA. 3-Oxopropanoate + CoA + NADP+ <=> Acetyl-CoA + CO2 + NADPH + H+ (R00706, EC 1.2.1.18). Catalysed by malonate-semialdehyde dehydrogenase (acetylating) / methylmalonate-semialdehyde dehydrogenase: G8E00_07785.
  5-Carboxymethyl-2-hydroxymuconate <=> 5-Carboxy-2-oxohept-3-enedioate (R04379, EC 5.3.3.10). Catalysed by 5-carboxymethyl-2-hydroxymuconate isomerase: G8E00_09065.
  1-Dephospho-KDO2-lipid A <=> 1-PEtN-KDO2-lipid A. Phosphatidylethanolamine + 1-Dephospho-KDO2-lipid A <=> Diacylglycerol + 1-PEtN-KDO2-lipid A (R12202, EC 2.7.8.43). Catalysed by lipid A ethanolaminephosphotransferase: G8E00_07635.
  L-Serine <=> Pyruvate. L-Serine <=> Pyruvate + Ammonia (R00220, EC 4.3.1.19). Catalysed by threonine dehydratase: ilvA.
  8-Amino-7-(carboxyamino)nonanoate <=> Dethiobiotin. 8-Amino-7-(carboxyamino)nonanoate + ATP <=> Dethiobiotin + ADP + Orthophosphate (R12934, EC 6.3.3.3). Catalysed by dethiobiotin synthetase: bioD.
  1D-myo-Inositol 3-phosphate <=> myo-Inositol. 1D-myo-Inositol 3-phosphate + H2O <=> myo-Inositol + Orthophosphate (R01187, EC 3.1.3.25). Catalysed by myo-inositol-1(or 4)-monophosphatase: G8E00_01965.
  L-Tyrosine <=> 3,4-Dihydroxy-L-phenylalanine. L-Tyrosine + Oxygen <=> 3,4-Dihydroxy-L-phenylalanine + H2O (R00731, EC 1.14.18.1). Catalysed by tyrosinase: G8E00_12935.
  (S)-Malate <=> Pyruvate + CO2. (S)-Malate + NADP+ <=> Pyruvate + CO2 + NADPH + H+ (R00216, EC 1.1.1.40). Catalysed by malate dehydrogenase (oxaloacetate-decarboxylating)(NADP+): G8E00_05280.
  Dihydrolipoylprotein <=> Lipoylprotein. Dihydrolipoylprotein + NAD+ <=> Lipoylprotein + NADH + H+ (R03815, EC 1.8.1.4). Catalysed by dihydrolipoyl dehydrogenase: lpdA, G8E00_13730.
  D-Galactose <=> alpha-D-Galactose (R10619, EC 5.1.3.3). Catalysed by aldose 1-epimerase: G8E00_09675.
  sn-Glycerol 3-phosphate <=> 1-Acyl-sn-glycerol 3-phosphate. sn-Glycerol 3-phosphate + Acyl-CoA <=> 1-Acyl-sn-glycerol 3-phosphate + CoA (R00851, EC 2.3.1.15). Catalysed by glycerol-3-phosphate O-acyltransferase: plsB (G8E00_02040).
  1,2-Diacyl-sn-glycerol <=> Triacylglycerol. Triacylglycerol + CoA <=> 1,2-Diacyl-sn-glycerol + Acyl-CoA (R02251, EC 2.3.1.20). Catalysed by wax synthase / diacylglycerol O-acyltransferase: G8E00_12050.
  (S)-1-Pyrroline-5-carboxylate <=> L-Proline. L-Proline + NAD+ <=> (S)-1-Pyrroline-5-carboxylate + NADH + H+ (R01248, EC 1.5.1.2). Catalysed by pyrroline-5-carboxylate reductase: G8E00_03340.
  UDP-N-acetyl-D-galactosamine <=> UDP-N-acetyl-D-galactosaminuronic acid. UDP-N-acetyl-D-galactosamine + 2 NAD+ + H2O <=> UDP-N-acetyl-D-galactosaminuronic acid + 2 NADH + 2 H+ (R06894, EC 1.1.1.-). Catalysed by UDP-N-acetyl-D-glucosamine/UDP-N-acetyl-D-galactosamine dehydrogenase: tviB.
  L-Ornithine <=> D-Ornithine (R00672, EC 5.1.1.10). Catalysed by amino-acid racemase: G8E00_11380.
  L-Arogenate <=> L-Phenylalanine. L-Arogenate <=> L-Phenylalanine + H2O + CO2 (R00691, EC 4.2.1.51). Catalysed by chorismate mutase / prephenate dehydratase: pheA.
  D-Glucose 1-phosphate <=> D-Glucose 6-phosphate (R08639, EC 5.4.2.2). Catalysed by phosphomannomutase / phosphoglucomutase: G8E00_04160.
  Hexadecanoic acid <=> Palmitoyl-CoA. ATP + Hexadecanoic acid + CoA <=> AMP + Palmitoyl-CoA + Diphosphate (R01280, EC 6.2.1.3). Catalysed by long-chain-fatty-acid---CoA ligase: G8E00_05940, G8E00_15125.
  Ubiquinone + NADH + H+ => Ubiquinol + NAD+. Ubiquinone + NADH + H+ + 4 H+ <=> Ubiquinol + NAD+ + 4 H+ (R11945, EC 7.1.1.2). Catalysed by NADH-quinone oxidoreductase subunit A: ndhC (G8E00_12630); NADH-quinone oxidoreductase subunit B: G8E00_12625; NADH-quinone oxidoreductase subunit E: nuoE (G8E00_12615); NADH-quinone oxidoreductase subunit F: nuoF (G8E00_12610); NADH-quinone oxidoreductase subunit G: nuoG (G8E00_12605); NADH-quinone oxidoreductase subunit H: nuoH (G8E00_12600); NADH-quinone oxidoreductase subunit I: nuoI (G8E00_12595); NADH-quinone oxidoreductase subunit J: nuoJ (G8E00_12590); NADH-quinone oxidoreductase subunit K: nuoK (G8E00_12585); NADH-quinone oxidoreductase subunit L: nuoL (G8E00_12580); NADH-quinone oxidoreductase subunit M: nuoM (G8E00_12575); NADH-quinone oxidoreductase subunit N: nuoN (G8E00_12570); NADH-quinone oxidoreductase subunit C/D: nuoC (G8E00_12620).
  D-Ribose 5-phosphate <=> 5-Phospho-alpha-D-ribose 1-diphosphate. ATP + D-Ribose 5-phosphate <=> AMP + 5-Phospho-alpha-D-ribose 1-diphosphate (R01049, EC 2.7.6.1). Catalysed by ribose-phosphate pyrophosphokinase: G8E00_04860.
  2-Oxoadipate <=> Glutaryl-CoA. 2-Oxoadipate + CoA + NAD+ <=> Glutaryl-CoA + CO2 + NADH + H+ (R01933, EC 1.2.1.-). Catalysed by dihydrolipoyl dehydrogenase: lpdA, G8E00_13730; 2-oxoglutarate dehydrogenase E2 component (dihydrolipoamide succinyltransferase): odhB.
  Malonyl-[acyl-carrier protein] + Hexadecanoyl-[acp] <=> 3-Oxostearoyl-[acp]. Hexadecanoyl-[acp] + Malonyl-[acyl-carrier protein] <=> 3-Oxostearoyl-[acp] + Acyl-carrier protein + CO2 (R07762, EC 2.3.1.41). Catalysed by 3-oxoacyl-[acyl-carrier-protein] synthase I: G8E00_04045.
  3-Oxostearoyl-[acp] <=> (3R)-3-Hydroxyoctadecanoyl-[acyl-carrier protein]. 3-Oxostearoyl-[acp] + NADPH + H+ <=> (3R)-3-Hydroxyoctadecanoyl-[acyl-carrier protein] + NADP+ (R07763, EC 1.1.1.100). Catalysed by 3-oxoacyl-[acyl-carrier protein] reductase: G8E00_06935, fabG, G8E00_15320.
  (3R)-3-Hydroxyoctadecanoyl-[acyl-carrier protein] <=> (2E)-Octadecenoyl-[acp]. (3R)-3-Hydroxyoctadecanoyl-[acyl-carrier protein] <=> (2E)-Octadecenoyl-[acp] + H2O (R07764, EC 2.3.1.-, 4.2.1.-). Catalysed by 3-hydroxyacyl-[acyl-carrier-protein] dehydratase: fabZ.
  (2E)-Octadecenoyl-[acp] <=> Octadecanoyl-[acyl-carrier protein]. (2E)-Octadecenoyl-[acp] + NADH + H+ <=> Octadecanoyl-[acyl-carrier protein] + NAD+ (R07765, EC 1.3.1.9). Catalysed by enoyl-[acyl-carrier protein] reductase I: G8E00_13605.
  Retinol <=> Retinal. Retinol + NAD+ <=> Retinal + NADH + H+ (R02124, EC 1.1.1.1). Catalysed by alcohol dehydrogenase: G8E00_04765, G8E00_06965; S-(hydroxymethyl)glutathione dehydrogenase / alcohol dehydrogenase: G8E00_08170; alcohol dehydrogenase, propanol-preferring: adhP (G8E00_15305).
  CoA <=> Acyl-carrier protein. CoA + Apo-[acyl-carrier protein] <=> Adenosine 3',5'-bisphosphate + Acyl-carrier protein (R01625, EC 2.7.8.7, 2.7.8.-). Catalysed by enterobactin synthetase component D / holo-[acyl-carrier protein] synthase: G8E00_09305; 4'-phosphopantetheinyl transferase: G8E00_13455.
  Pantetheine 4'-phosphate <=> Dephospho-CoA. Dephospho-CoA + H2O <=> Pantetheine 4'-phosphate + AMP (R03036, EC 3.6.1.9). Catalysed by nucleoside triphosphate diphosphatase: mazG (G8E00_03160).
  Acetoacetyl-CoA <=> Acetoacetate. Succinyl-CoA + Acetoacetate <=> Succinate + Acetoacetyl-CoA (R00410, EC 2.8.3.5). Catalysed by 3-oxoacid CoA-transferase subunit A: G8E00_07530; 3-oxoacid CoA-transferase subunit B: G8E00_07525.
  Acetoacetyl-CoA <=> (S)-3-Hydroxybutanoyl-CoA. (S)-3-Hydroxybutanoyl-CoA + NADP+ <=> Acetoacetyl-CoA + NADPH + H+ (R01976, EC 1.1.1.157). Catalysed by 3-hydroxybutyryl-CoA dehydrogenase: G8E00_07695.
  (S)-3-Hydroxybutanoyl-CoA <=> (R)-3-Hydroxybutanoyl-CoA (R03276, EC 5.1.2.3). Catalysed by 3-hydroxyacyl-CoA dehydrogenase / enoyl-CoA hydratase / 3-hydroxybutyryl-CoA epimerase: G8E00_03630; 3-hydroxyacyl-CoA dehydrogenase / enoyl-CoA hydratase / 3-hydroxybutyryl-CoA epimerase / enoyl-CoA isomerase: fadB.
  Propanoyl-CoA <=> Propanoyl phosphate. Propanoyl-CoA + Orthophosphate <=> Propanoyl phosphate + CoA (R00921, EC 2.3.1.8). Catalysed by phosphate acetyltransferase: pta.
  Propanoyl-CoA <=> 2-Methylacetoacetyl-CoA. Propanoyl-CoA + Acetyl-CoA <=> CoA + 2-Methylacetoacetyl-CoA (R00927, EC 2.3.1.16). Catalysed by acetyl-CoA acyltransferase: fadA.
  2-Chloro-3-oxoadipate <=> 2,5-Dichloro-4-oxohex-2-enedioate. 2,5-Dichloro-4-oxohex-2-enedioate + 2 NADH + 2 H+ <=> 2-Chloro-3-oxoadipate + Hydrochloric acid + 2 NAD+ (R06848, EC 1.3.1.32). Catalysed by maleylacetate reductase: G8E00_11085.
  Fumarate <=> L-Aspartate. L-Aspartate <=> Fumarate + Ammonia (R00490, EC 4.3.1.1). Catalysed by aspartate ammonia-lyase: aspA (G8E00_09000).
  L-Glutamate <=> L-Glutamine. L-Glutamine + H2O <=> L-Glutamate + Ammonia (R00256, EC 3.5.1.2, 3.5.1.38, 6.3.5.5). Catalysed by glutaminase: G8E00_04410; carbamoyl-phosphate synthase large subunit: carB; carbamoyl-phosphate synthase small subunit: carA; glutamin-(asparagin-)ase: G8E00_06805.
  L-Glutamate <=> D-Glutamate (R00260, EC 5.1.1.3). Catalysed by glutamate racemase: murI (G8E00_01845).
  2-Oxoglutarate <=> L-Glutamate. 2 L-Glutamate + NADP+ <=> L-Glutamine + 2-Oxoglutarate + NADPH + H+ (R00114, EC 1.4.1.13). Catalysed by glutamate synthase (NADPH) large chain: gltB; glutamate synthase (NADPH) small chain: G8E00_01610.
  L-Glutamate <=> (S)-1-Pyrroline-5-carboxylate. (S)-1-Pyrroline-5-carboxylate + NAD+ + 2 H2O <=> L-Glutamate + NADH + H+ (R00707, EC 1.2.1.88). Catalysed by RHH-type transcriptional regulator, proline utilization regulon repressor / proline dehydrogenase / delta 1-pyrroline-5-carboxylate dehydrogenase: putA.
  Glyoxylate <=> Glycolate. Glycolate + NADP+ <=> Glyoxylate + NADPH + H+ (R00465, EC 1.1.1.79). Catalysed by glyoxylate/hydroxypyruvate/2-ketogluconate reductase: G8E00_10140.
  (4R)-4-Hydroxy-2-oxoglutarate <=> L-erythro-4-Hydroxyglutamate. L-erythro-4-Hydroxyglutamate + 2-Oxoglutarate <=> (4R)-4-Hydroxy-2-oxoglutarate + L-Glutamate (R05052, EC 2.6.1.1). Catalysed by aspartate aminotransferase: G8E00_06285.
  L-erythro-4-Hydroxyglutamate <=> L-1-Pyrroline-3-hydroxy-5-carboxylate. L-1-Pyrroline-3-hydroxy-5-carboxylate + NAD+ + 2 H2O <=> L-erythro-4-Hydroxyglutamate + NADH + H+ (R04444, EC 1.2.1.88). Catalysed by RHH-type transcriptional regulator, proline utilization regulon repressor / proline dehydrogenase / delta 1-pyrroline-5-carboxylate dehydrogenase: putA.
  L-erythro-4-Hydroxyglutamate <=> L-1-Pyrroline-3-hydroxy-5-carboxylate. L-1-Pyrroline-3-hydroxy-5-carboxylate + NADP+ + 2 H2O <=> L-erythro-4-Hydroxyglutamate + NADPH + H+ (R04445, EC 1.2.1.88). Catalysed by RHH-type transcriptional regulator, proline utilization regulon repressor / proline dehydrogenase / delta 1-pyrroline-5-carboxylate dehydrogenase: putA.
  L-erythro-4-Hydroxyglutamate <=> L-4-Hydroxyglutamate semialdehyde. L-erythro-4-Hydroxyglutamate + NADH + H+ <=> L-4-Hydroxyglutamate semialdehyde + NAD+ + H2O (R05051, EC 1.2.1.88). Catalysed by RHH-type transcriptional regulator, proline utilization regulon repressor / proline dehydrogenase / delta 1-pyrroline-5-carboxylate dehydrogenase: putA.
  Hydroxypyruvate <=> 2-Hydroxy-3-oxopropanoate (R01394, EC 5.3.1.22). Catalysed by hydroxypyruvate isomerase: G8E00_03110.
  Pyruvate <=> (S)-Lactate. (S)-Lactate + 2 Ferricytochrome c <=> Pyruvate + 2 Ferrocytochrome c + 2 H+ (R00196, EC 1.1.2.3). Catalysed by L-lactate dehydrogenase (cytochrome): lldD (G8E00_11175).
  Acetate <=> Acetyl adenylate. ATP + Acetate <=> Diphosphate + Acetyl adenylate (R00316, EC 6.2.1.1). Catalysed by acetyl-CoA synthetase: acs, G8E00_07795.
  Acetyl adenylate <=> Acetyl-CoA. Acetyl adenylate + CoA <=> AMP + Acetyl-CoA (R00236, EC 6.2.1.1). Catalysed by acetyl-CoA synthetase: acs, G8E00_07795.
  Acetaldehyde <=> Acetate. Acetaldehyde + NADP+ + H2O <=> Acetate + NADPH + H+ (R00711, EC 1.2.1.-). Catalysed by aldehyde dehydrogenase: G8E00_09095.
  Acetyl phosphate <=> Acetate. Acetyl phosphate + H2O <=> Acetate + Orthophosphate (R00317, EC 3.6.1.7). Catalysed by acylphosphatase: G8E00_09225.
  Pyruvate <=> Acetyl-CoA. Pyruvate + CoA + NAD+ <=> Acetyl-CoA + CO2 + NADH + H+ (R00209, EC 1.2.1.104). Catalysed by pyruvate dehydrogenase E1 component: aceE (G8E00_00915); dihydrolipoyl dehydrogenase: lpdA, G8E00_13730; pyruvate dehydrogenase E2 component (dihydrolipoyllysine-residue acetyltransferase): G8E00_00920, G8E00_05190.
  Pyruvate <=> (R)-Lactate. (R)-Lactate + NAD+ <=> Pyruvate + NADH + H+ (R00704, EC 1.1.1.28). Catalysed by D-lactate dehydrogenase (quinone): dld (G8E00_11170).
  Pyruvate <=> L-Cysteine. L-Cysteine + H2O <=> Hydrogen sulfide + Pyruvate + Ammonia (R00782, EC 4.4.1.13). Catalysed by cysteine-S-conjugate beta-lyase: G8E00_02090.
  L-Cystine <=> Thiocysteine. L-Cystine + H2O <=> Pyruvate + Ammonia + Thiocysteine (R02408, EC 4.4.1.13). Catalysed by cysteine-S-conjugate beta-lyase: G8E00_02090.
  L-Cysteate <=> 3-Sulfopyruvate. L-Cysteate + 2-Oxoglutarate <=> 3-Sulfopyruvate + L-Glutamate (R02433, EC 2.6.1.1). Catalysed by aspartate aminotransferase: G8E00_06285.
  D-Alanine <=> D-Alanyl-D-alanine. ATP + 2 D-Alanine <=> ADP + Orthophosphate + D-Alanyl-D-alanine (R01150, EC 6.3.2.4). Catalysed by D-alanine-D-alanine ligase: G8E00_00875.
  Pyruvate <=> Mercaptopyruvate. Mercaptopyruvate + Thioredoxin <=> Hydrogen sulfide + Pyruvate + Thioredoxin disulfide (R03105, EC 2.8.1.2). Catalysed by thiosulfate/3-mercaptopyruvate sulfurtransferase: G8E00_08870, G8E00_15640.
  L-Cysteine <=> D-Cysteine (R00903, EC 5.1.1.10). Catalysed by amino-acid racemase: G8E00_11380.
  Pyruvate <=> Acetate. Pyruvate + Ubiquinone + H2O <=> Acetate + Ubiquinol + CO2 (R03145, EC 1.2.5.1). Catalysed by pyruvate dehydrogenase (quinone): G8E00_03995.
  3-Sulfinylpyruvate <=> 3-Sulfino-L-alanine. 3-Sulfino-L-alanine + 2-Oxoglutarate <=> 3-Sulfinylpyruvate + L-Glutamate (R02619, EC 2.6.1.1). Catalysed by aspartate aminotransferase: G8E00_06285.
  L-Cysteine + [Enzyme]-cysteine <=> [Enzyme]-S-sulfanylcysteine. [Enzyme]-cysteine + L-Cysteine <=> [Enzyme]-S-sulfanylcysteine + L-Alanine (R07460, EC 2.8.1.7). Catalysed by cysteine desulfurase: G8E00_08505.
  Pyruvate <=> (R)-Lactate. (R)-Lactate + Quinone <=> Pyruvate + Hydroquinone (R11591, EC 1.1.5.12). Catalysed by D-lactate dehydrogenase (quinone): dld.
  Mercaptopyruvate <=> L-Cysteine. L-Cysteine + 2-Oxoglutarate <=> Mercaptopyruvate + Glutamate (R00896, EC 2.6.1.1). Catalysed by aspartate aminotransferase: G8E00_06285.
  Oxaloacetate <=> L-Aspartate. L-Aspartate + H2O + Oxygen <=> Oxaloacetate + Ammonia + Hydrogen peroxide (R00357, EC 1.4.3.16). Catalysed by L-aspartate oxidase: nadB.
  Glyoxylate <=> Glycolate. Glycolate + NAD+ <=> Glyoxylate + NADH + H+ (R00717, EC 1.1.1.29). Catalysed by glycerate dehydrogenase: G8E00_14105.
  2-Oxoglutarate <=> Succinyl-CoA. 2-Oxoglutarate + CoA + NAD+ <=> Succinyl-CoA + CO2 + NADH + H+ (R08549, EC 1.2.1.105). Catalysed by 2-oxoglutarate dehydrogenase E1 component: G8E00_05055; dihydrolipoyl dehydrogenase: lpdA, G8E00_13730; 2-oxoglutarate dehydrogenase E2 component (dihydrolipoamide succinyltransferase): odhB.
  D-Glutamate <=> D-Glutamine. D-Glutamine + H2O <=> D-Glutamate + Ammonia (R01579, EC 3.5.1.2, 3.5.1.38). Catalysed by glutaminase: G8E00_04410; glutamin-(asparagin-)ase: G8E00_06805.
  L-Glutamine <=> D-Glutamine (R00579, EC 5.1.1.10). Catalysed by amino-acid racemase: G8E00_11380.
